Carotenoid biosynthesis - Sulfolobus acidocaldarius DSM 639
KEGG pathway sai00906
Organism: Sulfolobus acidocaldarius DSM 639 (Prokaryotes > Archaea > Thermoproteota > Sulfolobus)
Projected from a reference pathway through KEGG orthologs, so not all of it need apply to this organism.
Class: Metabolism > Metabolism of terpenoids and polyketides

Lycopene biosynthesis, geranylgeranyl-PP => lycopene (module M00097, complete in this genome)
1. Geranylgeranyl diphosphate => Prephytoene diphosphate. 2 Geranylgeranyl diphosphate <=> Diphosphate + Prephytoene diphosphate (R02065, EC 2.5.1.32). Catalysed by 15-cis-phytoene synthase: Saci_1734.
2. Prephytoene diphosphate => 15-cis-Phytoene. Prephytoene diphosphate <=> Diphosphate + 15-cis-Phytoene (R04218, EC 2.5.1.32). Catalysed by 15-cis-phytoene synthase: Saci_1734.
3. 15-cis-Phytoene => 15,9'-dicis-Phytofluene. Reaction R09653. No gene is listed for this step.
4. 15,9'-dicis-Phytofluene => 9,15,9'-tricis-zeta-Carotene. Reaction R09654. No gene is listed for this step.
5. 9,15,9'-tricis-zeta-Carotene => 9,9'-dicis-zeta-Carotene. Reaction R09655. No gene is listed for this step.
6. 9,9'-dicis-zeta-Carotene => 7,9,9'-tricis-Neurosporene. Reaction R09656. No gene is listed for this step.
7. 7,9,9'-tricis-Neurosporene => 7,9,7',9'-tetracis-Lycopene. Reaction R09658. No gene is listed for this step.
8. 7,9,7',9'-tetracis-Lycopene => Lycopene. Reaction R07512. No gene is listed for this step.
9. From the product of step 2: 15-cis-Phytoene => all-trans-Phytofluene. 15-cis-Phytoene + Acceptor <=> all-trans-Phytofluene + Reduced acceptor (R09692, EC 1.3.99.28, 1.3.99.29, 1.3.99.31). Catalysed by phytoene desaturase: Saci_1732.
10. all-trans-Phytofluene => all-trans-zeta-Carotene. all-trans-Phytofluene + Acceptor <=> all-trans-zeta-Carotene + Reduced acceptor (R04787, EC 1.3.99.28, 1.3.99.29, 1.3.99.31). Catalysed by phytoene desaturase: Saci_1732.
11. all-trans-zeta-Carotene => all-trans-Neurosporene. all-trans-zeta-Carotene + Reduced acceptor + Oxygen <=> all-trans-Neurosporene + 2 H2O + Acceptor (R04798, EC 1.3.99.26, 1.3.99.28, 1.3.99.31). Catalysed by phytoene desaturase: Saci_1732.
12. all-trans-Neurosporene => Lycopene. all-trans-Neurosporene + Reduced acceptor + Oxygen <=> Lycopene + Acceptor + 2 H2O (R04800, EC 1.3.99.26, 1.3.99.31). Catalysed by phytoene desaturase: Saci_1732.

Zeaxanthin biosynthesis, lycopene => beta-carotene => zeaxanthin (module M01045, partly present)
1. Lycopene => gamma-Carotene. Reaction R05341. No gene is listed for this step.
2. gamma-Carotene => beta-Carotene. Reaction R03824. No gene is listed for this step.
3. beta-Carotene => beta-Cryptoxanthin. beta-Carotene + 2 Reduced ferredoxin + H+ + Oxygen <=> beta-Cryptoxanthin + 2 Oxidized ferredoxin + H2O (R07558, EC 1.14.15.24). Catalysed by beta-carotene 3-hydroxylase: crtZ (Saci_1733).
4. beta-Cryptoxanthin => Zeaxanthin. beta-Cryptoxanthin + 2 Reduced ferredoxin + H+ + Oxygen <=> Zeaxanthin + 2 Oxidized ferredoxin + H2O (R07559, EC 1.14.15.24). Catalysed by beta-carotene 3-hydroxylase: crtZ.

Further reactions
alpha-Carotene => Zeinoxanthin. alpha-Carotene + 2 Reduced ferredoxin + H+ + Oxygen <=> Zeinoxanthin + 2 Oxidized ferredoxin + H2O (R07530, EC 1.14.15.24). Catalysed by beta-carotene 3-hydroxylase: crtZ.
Canthaxanthin => Phoenicoxanthin. Canthaxanthin + 2 Reduced ferredoxin + H+ + Oxygen <=> Phoenicoxanthin + 2 Oxidized ferredoxin + H2O (R07568, EC 1.14.15.24). Catalysed by beta-carotene 3-hydroxylase: crtZ.
Phoenicoxanthin => Astaxanthin. Phoenicoxanthin + 2 Reduced ferredoxin + H+ + Oxygen <=> Astaxanthin + 2 Oxidized ferredoxin + H2O (R07572, EC 1.14.15.24). Catalysed by beta-carotene 3-hydroxylase: crtZ.
Prephytoene diphosphate => 15-cis-Phytoene. Prephytoene diphosphate <=> all-trans-Phytoene + Diphosphate (R07270, EC 2.5.1.32). Catalysed by 15-cis-phytoene synthase: Saci_1734.
alpha-Cryptoxanthin => Lutein. alpha-Cryptoxanthin + 2 Reduced ferredoxin + H+ + Oxygen <=> Lutein + 2 Oxidized ferredoxin + H2O (R07851, EC 1.14.15.24). Catalysed by beta-carotene 3-hydroxylase: crtZ.
Echinenone => 3'-Hydroxyechinenone. Echinenone + 2 Reduced ferredoxin + H+ + Oxygen <=> 3'-Hydroxyechinenone + 2 Oxidized ferredoxin + H2O (R07561, EC 1.14.15.24). Catalysed by beta-carotene 3-hydroxylase: crtZ.
3'-Hydroxyechinenone => Adonixanthin. 3'-Hydroxyechinenone + 2 Reduced ferredoxin + H+ + Oxygen <=> Adonixanthin + 2 Oxidized ferredoxin + H2O (R07569, EC 1.14.15.24). Catalysed by beta-carotene 3-hydroxylase: crtZ.
Echinenone => 3-Hydroxyechinenone. Echinenone + 2 Reduced ferredoxin + H+ + Oxygen <=> 3-Hydroxyechinenone + 2 Oxidized ferredoxin + H2O (R07562, EC 1.14.15.24). Catalysed by beta-carotene 3-hydroxylase: crtZ.
3-Hydroxyechinenone => Adonixanthin. 3-Hydroxyechinenone + 2 Reduced ferredoxin + H+ + Oxygen <=> Adonixanthin + 2 Oxidized ferredoxin + H2O (R07570, EC 1.14.15.24). Catalysed by beta-carotene 3-hydroxylase: crtZ.

Modules complete in this genome
Lycopene biosynthesis, geranylgeranyl-PP => lycopene (M00097)
